SRR9219862.asm1 (Gibbons-Lab/2021_microbiome_course_data): Cysteine Metabolism
Organism: an organism or community that the file does not name
20 reactions and 38 genes.
The model file names no subsystems; reactions are grouped by the subsystem or pathway that their identifiers have in BiGG, VMH, KEGG or MetaCyc, so a group may be only a fragment of its pathway.

reaction | equation | compartment | EC | gene rule | PMID
3SALATAi: 3-sulfino-alanine transaminase (irreversible) | 3-Sulfino-L-alanine + 2-Oxoglutarate + H+ <=> 3-Sulfinopyruvate + L-Glutamate | cytosol | 2.6.1.1 | k141_330_54 or k141_399_18 or k141_588_4 | -
AMPTASECG: Alanyl aminopeptidase (cys-gly) | Cys Gly + H2O => L-Cysteine + Glycine | cytosol | 3.4.11.1, 3.4.11.2, 3.4.11.23, 3.4.13.-, 3.4.13.18 | k141_1046_1 or k141_1080_133 or k141_1080_300 or k141_1080_307 or k141_588_8 or k141_912_23 or (k141_1046_1 and k141_783_57) | -
CYSDS: Cysteine Desulfhydrase | L-Cysteine + H2O => Hydrogen sulfide + Ammonium + Pyruvate | cytosol | 4.4.1.1, 4.4.1.28, 4.4.1.8 | k141_285_11 or k141_298_6 or k141_342_51 or k141_358_11 or k141_901_33 | -
CYSS: Cysteine synthase | O-Acetyl-L-serine + Hydrogen sulfide => Acetate + L-Cysteine + H+ | cytosol | 2.5.1.47, 2.5.1.65 | k141_1080_155 or k141_1080_161 | -
CYSDSF: Cysteine desulfurase | L-Cysteine <=> L-Alanine + Sulfur | cytosol | - | k141_1080_307 | -
CYSTA: Cysteine transaminase | 2-Oxoglutarate + L-Cysteine => L-Glutamate + Mercaptopyruvate | cytosol | 2.6.1.1, 2.6.1.3 | k141_1080_55 or k141_330_54 or k141_399_18 or k141_588_4 or k141_834_22 | -
MCPST: 3-mercaptopyruvate sulfurtransferase | Hydrogen cyanide + Mercaptopyruvate => H+ + Pyruvate + Thiocyanate | cytosol | 2.8.1.2 | k141_1080_298 or k141_902_159 | -
CYSS_2: Cysteine synthase | O-Acetyl-L-serine + Hydrogen sulfide => Acetate + L-Cysteine + H+ | cytosol | 2.5.1.47, 2.5.1.65 | k141_1080_155 | -
ASPA2 | 3-Sulfino-L-alanine + 2-Oxoglutarate + H+ => 3-Sulfinopyruvate + L-Glutamate | cytosol | - | k141_834_22 | -
CYSDDS: D-cysteine desulfhydrase | D-Cysteine + H2O => Hydrogen sulfide + Ammonium + Pyruvate | cytosol | 4.4.1.15 | k141_298_6 | -
SADT2: Sulfate adenyltransferase | ATP + GTP + H2O + Sulfate => Adenosine 5'-phosphosulfate + GDP + Phosphate + Diphosphate | cytosol | 2.7.7.4 | k141_1212_22 and k141_1212_23 | -
ADSK: Adenylyl-sulfate kinase | Adenosine 5'-phosphosulfate + ATP => ADP + H+ + 3'-Phosphoadenylyl sulfate | cytosol | 2.7.1.25 | k141_1212_23 or k141_1212_24 or (k141_1212_22 and k141_1212_23) | -
PAPSR: Phosphoadenylyl-sulfate reductase (thioredoxin) | 3'-Phosphoadenylyl sulfate + Reduced thioredoxin => 2 H+ + Adenosine 3',5'-bisphosphate + Sulfite + Oxidized thioredoxin | cytosol | 1.8.4.8 | k141_1212_19 or k141_553_10 or k141_75_127 or k141_89_15 or k141_95_3 or (k141_1212_19 and k141_553_10) or (k141_1212_19 and k141_89_15) | -
BPNT: 3',5'-bisphosphate nucleotidase | H2O + Adenosine 3',5'-bisphosphate => AMP + Phosphate | cytosol | 3.1.3.7, 3.1.3.97 | k141_1212_30 or k141_435_56 | -
SULR: Sulfite reductase (NADPH2) | 5 H+ + 3 NADPH + Sulfite => 3 H2O + Hydrogen sulfide + 3 NADP+ | cytosol | 1.8.1.2 | k141_1212_17 or k141_1212_18 or (k141_1212_17 and k141_1212_18) | -
PAPSR2: Phosphoadenylyl-sulfate reductase (glutaredoxin) | Glutaredoxin (reduced) + 3'-Phosphoadenylyl sulfate => Glutaredoxin (oxidized) + 2 H+ + Adenosine 3',5'-bisphosphate + Sulfite | cytosol | 1.8.4.8 | k141_1212_19 or k141_285_42 or k141_402_50 or k141_903_72 or (k141_1212_19 and k141_285_42) or (k141_1212_19 and k141_402_50) or (k141_1212_19 and k141_588_116) or (k141_1212_19 and k141_903_72) | -
SERAT: Serine O-acetyltransferase | Acetyl-CoA + L-Serine <=> O-Acetyl-L-serine + CoA | cytosol | 2.3.1.30 | k141_402_47 | -
AHSERL4: Cysteine synthase  Thiosulfate | O-Acetyl-L-serine + Reduced thioredoxin + Thiosulfate => Acetate + L-Cysteine + H+ + Sulfite + Oxidized thioredoxin | cytosol | 2.5.1.47, 2.5.1.49, 4.2.99.8 | k141_1080_155 or k141_1080_161 | -
SLCYSS: O-acetyl-L-serine sulfhydrylase | O-Acetyl-L-serine + Thiosulfate => Acetate + S-Sulfo-L-cysteine | cytosol | 2.5.1.47 | k141_1080_155 or k141_1080_161 or k141_358_11 | -
SCYSSL: S-sulfo-L-cysteine sulfite lyase | 2 Reduced glutathione + S-Sulfo-L-cysteine => L-Cysteine + Oxidized glutathione + H+ + Sulfite | cytosol | - | - | -

Genes: k141_330_54, k141_399_18, k141_588_4, k141_1212_23, k141_1212_24, k141_1212_22, k141_1080_155, k141_1080_161, k141_1046_1, k141_1080_133, k141_1080_300, k141_1080_307, k141_588_8, k141_912_23, k141_783_57, k141_834_22, k141_1212_30, k141_435_56, k141_298_6, k141_285_11, k141_342_51, k141_358_11, k141_901_33, k141_1080_55, k141_1080_298, k141_902_159, k141_1212_19, k141_553_10, k141_75_127, k141_89_15, k141_95_3, k141_285_42, k141_402_50, k141_903_72, k141_588_116, k141_402_47, k141_1212_17, k141_1212_18